A KEGG organism pathway
Organism: Francisella tularensis subsp. tularensis TIGB03 (Prokaryotes > Bacteria > other Gammaproteobacteria > Francisella)
Derived from the reference map by orthology, which does not show that the pathway is active here.

Reactions:
* (Z)-But-2-ene-1,2,3-tricarboxylate <=> (2S,3R)-3-Hydroxybutane-1,2,3-tricarboxylate. (2S,3R)-3-Hydroxybutane-1,2,3-tricarboxylate <=> (Z)-But-2-ene-1,2,3-tricarboxylate + H2O (R04425, EC 4.2.1.99). Catalysed by aconitate hydratase A / 2-methylisocitrate dehydratase: acnA (FTU_0083).
* Propanoyl phosphate <=> Propanoyl-CoA. Propanoyl-CoA + Orthophosphate <=> Propanoyl phosphate + CoA (R00921, EC 2.3.1.8). Catalysed by phosphate acetyltransferase: pta (FTU_1756).
* Enzyme N6-(dihydrolipoyl)lysine => Enzyme N6-(lipoyl)lysine. Enzyme N6-(dihydrolipoyl)lysine + NAD+ <=> Enzyme N6-(lipoyl)lysine + NADH + H+ (R07618, EC 1.8.1.4). Catalysed by dihydrolipoyl dehydrogenase: lpd (FTU_1498).
* Propanoate <=> Propanoyl phosphate. ATP + Propanoate <=> ADP + Propanoyl phosphate (R01353, EC 2.7.2.1). Catalysed by acetate kinase: tdcD (FTU_1755).
* Acetyl-CoA => Malonyl-CoA. ATP + Acetyl-CoA + HCO3- <=> ADP + Orthophosphate + Malonyl-CoA (R00742, EC 6.4.1.2). Catalysed by acetyl-CoA carboxylase, biotin carboxylase subunit: accC (FTU_0524); acetyl-CoA carboxylase carboxyl transferase subunit alpha: accA (FTU_1513); acetyl-CoA carboxylase carboxyl transferase subunit beta: accD (FTU_0429); acetyl-CoA carboxylase biotin carboxyl carrier protein: accB (FTU_0523).
* Succinate <=> Succinyl-CoA. ATP + Succinate + CoA <=> ADP + Orthophosphate + Succinyl-CoA (R00405, EC 6.2.1.5). Catalysed by succinyl-CoA synthetase alpha subunit: sucD (FTU_0553); succinyl-CoA synthetase beta subunit: sucC (FTU_0554).

The pathway described above: Propanoate metabolism - Francisella tularensis subsp. tularensis TIGB03
KEGG pathway ftg00640
Class: Metabolism > Carbohydrate metabolism
